One subsystem of sma_target_model_sco_complete (kaist-sbml/gem), a genome-scale metabolic model of an organism or community that the file does not name: 7 reactions and 14 genes.

- myo-Inositol + NAD+ => H+ + 2-Inosose + NADH in the cytoplasm. inositol 2-dehydrogenase (EC 1.1.1.18), encoded by SAP1_RS10490 or SAP1_RS37030 or SAP1_RS06675.
- 2-Inosose <=> 3,5/4-trihydroxycyclohexa-1,2-dione + H2O in the cytoplasm. inosose 2,3-dehydratase, encoded by SAP1_RS36840 or SAP1_RS27610.
- 3,5/4-trihydroxycyclohexa-1,2-dione + H2O <=> H+ + 5-Deoxy glucuronic acid in the cytoplasm. 3D-(3,5/4)-trihydroxycyclohexane-1,2-dione hydrolase, encoded by SAP1_RS36805 or SAP1_RS27630 or SAP1_RS14280.
- 5-Deoxy glucuronic acid <=> 2-Deoxy-5-keto-D-gluconic acid in the cytoplasm. 5-Deoxy glucuronate isomerase, encoded by SAP1_RS27625 or SAP1_RS36810.
- 2-Deoxy-5-keto-D-gluconic acid + ATP => 5-dehydro-2-deoxy-D-gluconate 6-phosphate + ADP + H+ in the cytoplasm. 5-dehydro-2-deoxygluconokinase, encoded by SAP1_RS36820 or SAP1_RS27615.
- D-Glucose 6-phosphate => 1D-myo-Inositol 1-phosphate in the cytoplasm. myo-Inositol-1-phosphate synthase (EC 5.5.1.4), encoded by SCO3243 or SAP1_RS22285.
- D-Glucose 6-phosphate => 1L-myo-Inositol 1-phosphate in the cytoplasm. myo-Inositol-1-phosphate synthase, encoded by SCO3243 or SAP1_RS22285.

Genes: SAP1_RS36820, SAP1_RS27615, SAP1_RS27625, SAP1_RS36810, SAP1_RS10490, SAP1_RS37030, SAP1_RS06675, SAP1_RS36840, SAP1_RS27610, SCO3243, SAP1_RS22285, SAP1_RS36805, SAP1_RS27630, SAP1_RS14280

Subsystem: Inositol Phosphate Metabolism